Glycine, serine, alanine, and threonine metabolism in Roseburia nov ERR171282
Subsystem of AGORA2 Roseburia nov ERR171282, a genome-scale metabolic model of Roseburia nov ERR171282, version 2.01. It holds 11 reactions and 14 genes.

- L-aspartate + ATP → 4-Phospho-L-aspartate + ADP in the cytosol. aspartate kinase, irreversible, encoded by ERR171282.contigs.RAST.CDS.1025.
- L-Aspartate 4-semialdehyde + NADP+ + phosphate ⇌ 4-Phospho-L-aspartate + H+ + NADPH in the cytosol. aspartate-semialdehyde dehydrogenase (EC 1.2.1.11), encoded by ERR171282.contigs.RAST.CDS.114.
- L-serine + 5,6,7,8-Tetrahydrofolate ⇌ Glycine + H2O + 5,10-Methylenetetrahydrofolate in the cytosol. Glycine Hydroxymethyltransferase, Reversible (EC 2.1.2.1), encoded by ERR171282.contigs.RAST.CDS.1678.
- L-homoserine + NAD+ ⇌ L-Aspartate 4-semialdehyde + H+ + NADH in the cytosol. homoserine dehydrogenase (NADH) (EC 1.1.1.3), encoded by ERR171282.contigs.RAST.CDS.2539.
- L-homoserine + NADP+ ⇌ L-Aspartate 4-semialdehyde + H+ + NADPH in the cytosol. homoserine dehydrogenase (NADPH) (EC 1.1.1.3), encoded by ERR171282.contigs.RAST.CDS.2539.
- ATP + L-homoserine → ADP + H+ + O-phosphonato-L-homoserine(2-) in the cytosol. homoserine kinase (EC 2.7.1.39), encoded by ERR171282.contigs.RAST.CDS.2079.
- H2O + O-phosphonato-L-homoserine(2-) → phosphate + L-threonine in the cytosol. Threonine Synthase (EC 4.2.3.1), encoded by ERR171282.contigs.RAST.CDS.2702.
- L-threonine → Acetaldehyde + Glycine in the cytosol. Threonine aldolase, encoded by ERR171282.contigs.RAST.CDS.203.
- L-threonine → 2-Oxobutanoate + Ammonium in the cytosol. L-Threonine Deaminase (EC 4.3.1.19), encoded by ERR171282.contigs.RAST.CDS.2740.
- 3-Phospho-D-glycerate + NAD+ ⇌ 3-phosphonatooxypyruvate(3-) + H+ + NADH in the cytosol. 3-Phospho-D-glycerateNAD+ 2-oxidoreductase (EC 1.1.1.95), encoded by ERR171282.contigs.RAST.CDS.2119 or ERR171282.contigs.RAST.CDS.2230 or ERR171282.contigs.RAST.CDS.2936 or ERR171282.contigs.RAST.CDS.1760 or ERR171282.contigs.RAST.CDS.1268.
- 3-phosphonatooxypyruvate(3-) + L-glutamate → 2-Oxoglutarate + O-Phospho-L-serine in the cytosol. Phosphoserine Transaminase (EC 2.6.1.52), encoded by ERR171282.contigs.RAST.CDS.1759.